GCA_025147325.1 (dienerlab/2026_strain_course): L-threonine degradation I
Organism: an organism or community that the file does not name
7 reactions and 5 genes.

- ATP + Acetate ⇌ ADP + Acetylphosphate in the cytosol. ATP:acetate phosphotransferase (EC 2.7.2.1), encoded by CP102262_1_2229 or CP102262_1_930.
- ATP + Propionate ⇌ ADP + Propionyl phosphate in the cytosol. ATP:propanoate phosphotransferase (EC 2.7.2.15, 2.7.2.1), encoded by CP102262_1_2229 or CP102262_1_930.
- Phosphate + Propionyl-CoA ⇌ CoA + Propionyl phosphate in the cytosol. propanoyl-CoA:phosphate propanoyltransferase (EC 2.3.1.222), encoded by CP102262_1_929.
- ATP + Butyrate ⇌ ADP + Butanoylphosphate in the cytosol. ATP:butanoate 1-phosphotransferase (EC 2.7.2.7, 2.7.2.1, 2.7.2.15, 2.7.2.14), encoded by CP102262_1_419.
- H+ + ATP + Isobutyrate ⇌ ADP + 2-Methylpropionyl phosphate in the cytosol. ATP:branched-chain-fatty-acid 1-phosphotransferase (EC 2.7.2.7, 2.7.2.1, 2.7.2.15, 2.7.2.14), encoded by CP102262_1_419.
- CoA + 2-Oxobutyrate → Formate + Propionyl-CoA in the cytosol. propanoyl-CoA:formate C-propanoyltransferase (EC 2.3.1.-, 2.3.1.54), encoded by CP102262_1_2728.
- H2O + 2-iminiopropanoate → Pyruvate + NH3 in the cytosol. 2-iminopropanoate deaminase (EC 3.5.99.10), no gene assigned.